SRR9205884.asm1 (Gibbons-Lab/2021_microbiome_course_data), a genome-scale metabolic model of an organism or community that the file does not name: subsystems with one or two reactions
The model file names no subsystems; reactions are grouped by the subsystem or pathway that their identifiers have in BiGG, VMH, KEGG or MetaCyc, so a group may be only a fragment of its pathway.

1 2 Propanediol Catabolism
- (R)-Propane-1,2-diol -> H2O + Propanal in the cytosol. R Propane 1 2 diol dehydratase, no gene assigned.

Alternate Carbon
- H+ + L-Lactaldehyde + NADPH <-> 1,3-Propanediol + NADP+ in the cytosol. 1,3-propanediol dehydrogenase, encoded by k141_17_74.

Pantothenate and CoA biosynthesis
- 2-Dehydropantoate <-> 3-Methyl-2-oxobutanoate + Formaldehyde in the cytosol. 2-dehydropantoate formaldehyde-lyase (3-methyl-2-oxobutanoate-forming) (EC 2.1.2.11, 4.1.2.12), encoded by k141_25_130.
- Beta-Alanine + ATP + (R)-Pantoate -> AMP + H+ + (R)-Pantothenate + Diphosphate in the cytosol. Pantoate---beta-alanine ligase (EC 6.3.2.1), encoded by k141_48_100.

Ubiquinone and other terpenoid-quinone biosynthesis
- 2-Oxoglutarate + H+ + Isochorismate <-> 2-Succinyl-6-hydroxy-2,4-cyclohexadiene-1-carboxylate + CO2 + Pyruvate in the cytosol. 2 succinyl 6 hydroxy 2 4 cyclohexadiene 1 carboxylate synthase (EC 2.2.1.9, 2.5.1.64, 4.1.1.71, 4.1.3.-, 4.2.99.20), encoded by k141_25_253.
- All-trans-Heptaprenyl diphosphate + Isopentenyl diphosphate -> All-trans-Octaprenyl diphosphate + Diphosphate in the cytosol. R05611, encoded by k141_28_17.

Pentose and glucuronate interconversions
- Alpha-L-Arabinan (3 subunits) + 2 H2O -> 3 L-Arabinose in the extracellular space. Alpha-N-arabinofuranosidase, encoded by k141_49_139.
- L-Arabinose + H+ + NADPH -> L Arabinitol + NADP+ in the cytosol. Arabinose reductase (EC 1.1.1.2, 1.1.1.21), encoded by k141_50_337 or k141_53_21 or k141_65_21.

Amino acid metabolism: Valine, Leucine and Isoleucine biosynthesis
- 2-(alpha-Hydroxyethyl)thiamine diphosphate + Pyruvate -> (S)-2-Acetolactate + Thiamine diphosphate in the cytosol. Acetolactate synthase (step 2), encoded by k141_62_69 or k141_63_130.

Alternate Carbon, Butanediol Metabolism
- R Acetoin + CoA + NAD+ -> Acetaldehyde + Acetyl-CoA + H+ + NADH in the cytosol. Acetoin dehydrogenase, encoded by k141_62_66 and k141_62_69.

Vitamins & Cofactor Biosynthesis
- Adenosyl cobinamide + H2O <-> Adenosyl-cobyric acid + 1-Aminopropan-2-ol in the cytosol. MNXR85327 (EC 3.5.1.90), encoded by k141_53_6.

aminophosphonate metabolism
- 2-Aminoethylphosphonate + Pyruvate -> Phosphonoacetaldehyde + L-Alanine + H+ in the cytosol. 2 aminoethylphosphonate pyruvate transaminase (EC 2.6.1.37), encoded by k141_63_194 or (k141_63_194 and k141_67_3).
- Phosphonoacetaldehyde + H2O -> Acetaldehyde + Phosphate in the cytosol. Phosphonoacetaldehyde hydrolase (EC 3.11.1.1), encoded by k141_63_193 or k141_63_194 or k141_63_80.

Phosphonate and phosphinate metabolism
- 2-Aminoethylphosphonate + Pyruvate <-> L-Alanine + Phosphonoacetaldehyde + H+ in the cytosol. 2 aminoethylphosphonate pyruvate transaminase, encoded by k141_63_194.
- H2O + Phosphonoacetaldehyde -> Acetaldehyde + Phosphate in the cytosol. Phosphonoacetaldehyde hydrolase, encoded by k141_63_193.

Coenzymes and prosthetic groups
- 5-amino-1-(5-phospho-D-ribosyl)imidazole + H2O -> 4-Amino-5-hydroxymethyl-2-methylpyrimidine + Glycolaldehyde + 0.5 O2 + Phosphate in the cytosol. 4 amino 5 hydroxymethyl 2 methylpyrimidine synthetase, encoded by k141_70_36.
- Dethiobiotin + 2 Sulfur -> Biotin + Hydrogen sulfide in the cytosol. Biotin synthase (EC 2.8.1.6), encoded by k141_62_52.

Amino acid metabolism: Cysteine and Methionine metabolism
- O Acetyl L homoserine + Hydrogen sulfide -> Acetate + L-Homocysteine + H+ in the cytosol. O-aceytlhomoserine thiol lyase, encoded by k141_25_218.

Purine metabolism (De novo)
- 5-amino-1-(5-phospho-D-ribosyl)imidazole + ATP + CO2 + H2O -> 5-amino-1-(5-phospho-D-ribosyl)imidazole-4-carboxylate + ADP + 2 H+ + Phosphate in the cytosol. Phosphoribosylaminoimidazole carboxylase  ATP dependent, encoded by k141_45_30.
- ATP + Glycine + 5-Phospho-beta-D-ribosylamine <-> ADP + N1-(5-Phospho-D-ribosyl)glycinamide + H+ + Phosphate in the cytosol. Phosphoribosylamine---glycine ligase (EC 6.3.4.13), encoded by k141_28_25.

IMP Biosynthesis
- 5-amino-1-(5-phospho-D-ribosyl)imidazole + CO2 <-> 5-amino-1-(5-phospho-D-ribosyl)imidazole-4-carboxylate + H+ in the cytosol. Phosphoribosylaminoimidazole carboxylase (EC 4.1.1.21), encoded by k141_45_30 or (k141_25_123 and k141_45_30).

Glycerolipid metabolism
- D-Glyceraldehyde + H+ + NADPH <-> Glycerol + NADP+ in the cytosol. Alcohol dehydrogenase  glycerol  NADP (EC 1.1.1.2, 1.1.1.21, 1.1.1.372, 1.1.1.72), encoded by k141_38_21 or k141_50_337 or k141_53_21 or k141_65_1 or k141_65_21.

Ubiquinone Biosynthesis
- 2-Demethylmenaquinone 8 + S-Adenosyl-L-methionine + H+ -> S-Adenosyl-L-homocysteine + Menaquinol 8 in the cytosol. S-adenosylmethione:2-demthylmenaquinone methyltransferase (menaquinone 8), encoded by k141_50_414.

beta-Alanine metabolism
- L-Carnosine + H2O -> Beta-Alanine + L-Histidine in the cytosol. Nalpha-(beta-alanyl)-L-histidine hydrolase IR, encoded by k141_49_318.
- Beta-Alanine + Pyruvate <-> L-Alanine + Malonate semialdehyde in the cytosol. B alanine pyruvate aminotransferase (EC 2.6.1.18), encoded by k141_62_52.

Sulfur metabolism
- Adenosine 5'-phosphosulfate + Reduced thioredoxin -> AMP + 2 H+ + Sulfite + Oxidized thioredoxin in the cytosol. Adenosine 5'-phosphosulfate reductase; (EC 1.8.4.10), encoded by k141_49_251 or k141_50_226.
- Methanethiol + 3 H2O + 3 NADP+ <-> 4 H+ + Methanesulfonate + 3 NADPH in the cytosol. Metanesulfonate reductase  NADPH2 (EC 1.8.2.2), no gene assigned.

ARG transport
- L-Arginine [extracellular space] + Ornithine [cytosol] <-> L-Arginine [cytosol] + Ornithine [extracellular space]. Arginine/ornithine antiporter, encoded by k141_50_192.

Alanine, aspartate and glutamate metabolism
- L-Aspartate + H+ -> L-Alanine + CO2 in the cytosol. Aspartate 4-decarboxylase (EC 4.1.1.12), encoded by k141_3_9.

Cell Envelope Biosynthesis, Cellulose Metabolism
- Cellobiose + H2O -> 2 D-Glucose in the periplasm. Beta glucosidase  periplasmic, encoded by k141_45_39.

Alternate Carbon and Nitrogen source, Nucleotide Metabolism
- 3-Ureidoisobutyrate + H2O + 2 H+ -> L-3-Amino-isobutanoate + CO2 + Ammonium in the cytosol. Beta ureidopropionase, no gene assigned.

ROS Detoxification
- 2 Hydrogen peroxide -> 2 H2O + O2 in the cytosol. Catalase (EC 1.11.1.21, 1.11.1.6), encoded by k141_25_314.
- 2 H+ + 2 Superoxide anion -> Hydrogen peroxide + O2 in the cytosol. Superoxide dismutase (EC 1.15.1.1), encoded by k141_70_40.

Other Amino Acid Metabolism
- Choline + NAD+ -> Betaine aldehyde + H+ + NADH in the cytosol. Choline dehydrogenase (EC 1.1.1.1), encoded by k141_38_21.

Other function
- Choline + FAD -> Betaine aldehyde + FADH2 in the cytosol. Choline dehydrogenase  FAD dependent (EC 1.1.99.1), encoded by k141_38_21.

Alternate Carbon and Nitrogen source, Amines and Polyamines Metabolism
- Choline sulfate + H2O -> Choline + H+ + Sulfate in the cytosol. CHOLINE-SULFATASE-RXN (EC 3.1.6.6), encoded by k141_41_8.

Alternate Carbon and Nitrogen source, D Amino acids Metabolism
- FAD + H2O + D-Methionine -> 2-keto-4-methylthiobutyrate + FADH2 + Ammonium in the cytosol. D Amino acid dehydrogenase  D met, no gene assigned.

Pyrimidine Biosynthesis
- NADH + Orotate + H+ -> (S)-Dihydroorotate + NAD+ in the cytosol. Dihydoorotic acid dehydrogenase (EC 1.3.1.14), encoded by k141_70_137.

Alternate Carbon, Ascorbate and Aldarate Metabolism
- 2,5-diketo-D-gluconate + H+ + NADPH -> 2-Dehydro-D-gluconate + NADP+ in the cytosol. 2 5 diketo D gluconate reductase, no gene assigned.

Methionine Salvage
- 2,3-diketo-5-methylthio-1-phosphopentane + H2O -> 1,2-Dihydroxy-5-(methylthio)pent-1-en-3-one + Phosphate in the cytosol. Enolase-phosphatase E1 (EC 3.1.3.77), no gene assigned.

Energy Metabolism
- FADH2 + Menaquinone 8 -> FAD + Menaquinol 8 in the cytosol. Menaquinone:FAD oxidoreductase, encoded by k141_64_27 or (k141_64_26 and k141_64_27).

Oxidoreduction of electron transfer metabolites
- Oxidized ferredoxin + Hydrogen -> Reduced ferredoxin + 2 H+ in the cytosol. FNRR3, encoded by k141_63_24.
- H+ + NADPH + Succinyl-CoA <-> CoA + NADP+ + Succinic semialdehyde in the cytosol. Succinyl-coA reductase (NADPH) (EC 1.2.1.76), no gene assigned.

Cholesterol metabolism
- Farnesyl diphosphate + Isopentenyl diphosphate -> Geranylgeranyl diphosphate + Diphosphate in the cytosol. Farnesyltranstransferase (EC 2.5.1.29), encoded by k141_28_17 or k141_50_46 or k141_63_147.

Vitamin B12 and protoheme metabolism
- Adenosyl cobinamide + GTP <-> Adenosyl cobinamide phosphate + GDP + H+ in the cytosol. GDOCBIK, encoded by k141_70_99.

Glucan Metabolism
- Beta-1,3/1,4-glucan (Barley, n=4, Glc beta1->3,4 Glc) + 3 H2O -> 4 D-Glucose in the cytosol. Glucan hydrolysis by beta-1,4- and beta-1,3 glucosidase, encoded by k141_50_346 or k141_63_73.
- Beta-1,3/1,4-glucan (Barley, n=6, Glc beta1->3,4 Glc) + 5 H2O -> 6 D-Glucose in the cytosol. Glucan hydrolysis by beta-1,4- and beta-1,3 glucosidase, encoded by k141_50_346 or k141_63_73.

Putative Transporters
- 4-Aminobutanoate [cytosol] + L-Glutamate [extracellular space] <-> 4-Aminobutanoate [extracellular space] + L-Glutamate [cytosol]. 4-aminobutyrate/glutamate antiport, encoded by k141_50_65.

Photorespiration/Glyoxylate Degredation
- Glyoxylate + H+ + NADH + Ammonium -> Glycine + H2O + NAD+ in the cytosol. Gylcine dehydrogenase (deamidating), encoded by k141_43_35.

Calvin cycle/Pentose phosphate pathway
- (R)-S-Lactoylglutathione <-> Reduced glutathione + Methylglyoxal in the cytosol. Glyoxalase I; Ni-dependent (EC 4.4.1.5), encoded by k141_43_59.
- D-Fructose 6-phosphate + Phosphate -> Acetyl phosphate + D-Erythrose 4-phosphate + H2O in the cytosol. Phosphoketolase (fructose-6-phosphate utilizing), no gene assigned.

Glutathione metabolism
- 2 Reduced glutathione + Hydrogen peroxide -> Oxidized glutathione + 2 H2O in the extracellular space. Glutathione peroxidase (EC 1.11.1.9), encoded by k141_63_30.
- 2 Reduced glutathione + Hydrogen peroxide -> Oxidized glutathione + 2 H2O in the cytosol. Glutathione peridoxase (EC 1.11.1.9), encoded by k141_10_27 or k141_25_301 or k141_63_30.

Nitrite metabolism
- 2 H+ + Hydroxylamine + NADH <-> H2O + NAD+ + Ammonium in the cytosol. Hydroxylamine reductase (EC 1.7.1.10, 1.7.99.1), encoded by k141_25_144.
- Nitrate + Reduced thioredoxin -> H2O + Nitrite + Oxidized thioredoxin in the cytosol. NTRARz, encoded by k141_10_27.

Teichoic acid biosynthesis
- All trans Hexaprenyl diphosphate + Isopentenyl diphosphate -> All-trans-Heptaprenyl diphosphate + Diphosphate in the cytosol. Trans-hexaprenyltranstransferase (EC 2.5.1.-), encoded by k141_28_17.

Sulfite metabolism
- Mercaptopyruvate + Sulfite -> Pyruvate + Thiosulfate in the cytosol. 3-Mercaptopyruvate:Cyanide Sulfurtransferase, no gene assigned.

Citrate cycle (TCA cycle)
- Isocitrate + NAD+ <-> 2-Oxoglutarate + CO2 + NADH in the cytosol. Isocitrate dehydrogenase (NAD) (EC 1.1.1.286, 1.1.1.41), encoded by k141_63_138.

Stickland Reaction
- (S)-3-Methyl-2-oxopentanoate + L-Glutamate <-> 2-Oxoglutarate + L-Isoleucine in the cytosol. Branched-chain-amino-acid transaminase, encoded by k141_54_128.
- 3-Methyl-2-oxobutanoate + CoA + Oxidized ferredoxin -> CO2 + Reduced ferredoxin + H+ + Isobutyryl-CoA in the cytosol. VOR2bE, encoded by k141_62_85.

Fatty acid elongation
- Acetyl-CoA + 20 H+ + 7 Malonyl CoA + 14 NADPH -> 7 CO2 + 8 CoA + 6 H2O + Hexadecanoate (n-C16:0) + 14 NADP+ in the cytosol. B-ketoacyl synthetase (palmitate, n-C16:0) (EC 2.3.1.41, 2.3.1.85), encoded by (k141_18_55 and k141_34_19) or (k141_10_19 and k141_18_55 and k141_5_26) or (k141_10_19 and k141_18_55 and k141_34_19 and k141_50_404 and k141_5_26).

Channel-type facilitator
- H+ [extracellular space] + Potassium [cytosol] -> H+ [cytosol] + Potassium [extracellular space]. Potassium transport out via proton antiport, encoded by k141_50_364.
- Zinc [extracellular space] -> Zinc [cytosol]. Cation Diffusion Facilitator (Cdf) Tcdb:2.A.4.2.3, encoded by k141_25_295 or k141_36_56 or k141_38_52 or k141_63_305.

Respiratory chain
- D-Lactate + Menaquinone 6 -> Menaquinol 6 + Pyruvate in the cytosol. LDH D1, encoded by k141_38_174.
- 3 H+ [cytosol] + Menaquinone 6 [cytosol] + NADPH [cytosol] -> 2 H+ [extracellular space] + Menaquinol 6 [cytosol] + NADP+ [cytosol]. NDH 1, encoded by k141_50_362 and k141_50_363 and k141_50_364 and k141_50_368 and k141_50_370 and k141_50_371.

Laminarine Metabolism
- H2O + Laminaribiose -> 2 D-Glucose in the cytosol. Laminaribiase, encoded by k141_50_346 or k141_63_73.

Membrane Metabolism
- ATP + (R)-3-Hydroxybutanoate + 2 L-Lysine + 2 NADP+ + 3.5 O2 + Octanoyl-CoA (n-C8:0CoA) + Salicylate + L-Serine -> ADP + Carboxymycobactin T (R=8 carbon, final carbon is carboxyl group) + CO2 + CoA + 5 H2O + 2 H+ + 2 NADPH + Phosphate in the cytosol. MCBTS3, encoded by k141_10_19 and k141_49_354 and k141_49_82.

Photosynthesis
- H+ + NADPH + 0.5 O2 -> H2O + NADP+ in the cytosol. Mehler reaction (EC 1.6.3.2), encoded by k141_48_120.

Cofactor and Prosthetic Group Biosynthesis, Terpenoid backbone biosynthesis
- 2-C-methyl-D-erythritol 4-phosphate + CTP + H+ -> 4-(cytidine 5'-diphospho)-2-C-methyl-D-erythritol + Diphosphate in the cytosol. 2-C-methyl-D-erythritol 4-phosphate cytidylyltransferase, encoded by k141_8_7.

Cell Wall/Membrane/Envelope Metabolism
- H2O + 1D-myo-Inositol 1-phosphate -> Myo-Inositol + Phosphate in the cytosol. Myo-inositol 1-phosphatase, encoded by k141_45_56.
- Phosphoenolpyruvate + UDP-N-acetyl-D-glucosamine -> Phosphate + UDP-N-acetyl-3-O-(1-carboxyvinyl)-D-glucosamine in the cytosol. UDP-N-acetylglucosamine 1-carboxyvinyltransferase, encoded by k141_63_187.

Inositol phosphate metabolism
- D-Glucose 6-phosphate -> 1D-myo-Inositol 1-phosphate in the cytosol. Myo Inositol 1 phosphate synthase (EC 5.5.1.4), encoded by k141_64_42.

Cofactor biosynthesis: Folate biosynthesis
- 2 H+ + 5,10-Methylenetetrahydrofolate + NADPH -> 5-Methyltetrahydrofolate + NADP+ in the cytosol. 5, 10 methylenetetrahydrofolate reductase NADPH (EC 1.5.1.20), encoded by k141_49_276 or k141_5_2.

Other
- H+ + Ammonia <-> Ammonium in the cytosol. Ammomnium proton dissociation, spontaneous (no gene).

Biomass and maintenance functions
- ATP + H2O -> ADP + H+ + Phosphate in the cytosol. Nucleoside-triphosphatase (ATP) (EC 3.6.1.15, 3.6.1.3, 3.6.1.5, 3.6.1.8, 3.6.3.1, 3.6.3.10, 3.6.3.11, 3.6.3.12, 3.6.3.14, 3.6.3.15, 3.6.3.16, 3.6.3.17, 3.6.3.18, 3.6.3.19, 3.6.3.2, 3.6.3.20, 3.6.3.21, 3.6.3.22, 3.6.3.23, 3.6.3.24, 3.6.3.25, 3.6.3.26, 3.6.3.27, 3.6.3.28, 3.6.3.29, 3.6.3.3, 3.6.3.30, 3.6.3.31, 3.6.3.32, 3.6.3.33, 3.6.3.34, 3.6.3.35, 3.6.3.36, 3.6.3.37, 3.6.3.38, 3.6.3.39, 3.6.3.4, 3.6.3.40, 3.6.3.41, 3.6.3.42, 3.6.3.43, 3.6.3.44, 3.6.3.46, 3.6.3.47, 3.6.3.48, 3.6.3.49, 3.6.3.5, 3.6.3.50, 3.6.3.51, 3.6.3.52, 3.6.3.53, 3.6.3.54, 3.6.3.6, 3.6.3.7, 3.6.3.8, 3.6.3.9, 3.6.4.1, 3.6.4.10, 3.6.4.11, 3.6.4.12, 3.6.4.13, 3.6.4.2, 3.6.4.3, 3.6.4.4, 3.6.4.5, 3.6.4.6, 3.6.4.7, 3.6.4.8, 3.6.4.9), encoded by k141_25_334 or k141_50_204.
- ATP + H2O -> ADP + H+ + Phosphate in the cytosol. ATP maintenance requirement (EC 3.6.1.15, 3.6.1.3, 3.6.1.5), no gene assigned.

Porphyrin and chlorophyll metabolism
- Dihydrosirohydrochlorin + NADP+ -> H+ + NADPH + Sirohydrochlorin in the cytosol. PC2DHG, encoded by k141_70_47.

Gluconeogenesis
- H+ + Lipoamide + Pyruvate -> S-Acetyldihydrolipoamide + CO2 in the cytosol. Pyruvate dehydrogenase (lipoamide) (EC 1.2.4.1), encoded by k141_62_68.
- S-Acetyldihydrolipoamide + CoA <-> Acetyl-CoA + Dihydrolipoamide in the cytosol. Pyruvate dehydrogenase (dihydrolipoamide) reversible (EC 2.3.1.12, 2.3.1.168), encoded by k141_62_68.

Aromatic Compounds Degradation, Phenylacetyl CoA Catabolom
- H2O + Phenethylamine + Pyrroloquinoline-quinone -> Ammonium + Phenylacetaldehyde + Reduced pyrroloquinoline-quinone in the periplasm. Phenethylamine pqq  oxidoreductase  deaminating, no gene assigned.

Inorganic polyphosphates metabolism
- 47 GDP + Polyphosphate 50 -> 47 GTP + Inorganic triphosphate in the cytosol. Polyphosphate utilization  GDP dependent, encoded by k141_17_72.
- 47 ATP + Inorganic triphosphate <-> 47 ADP + Polyphosphate 50 in the cytosol. Polyphosphate kinase  PolyP synthesis, encoded by k141_17_72.

CoA Biosynthesis
- D-4'-Phosphopantothenate + ATP + L-Cysteine -> N-((R)-4-Phosphopantothenoyl)-L-cysteine + AMP + H+ + Diphosphate in the cytosol. 4'-Phosphopantothenate:L-cysteine ligase (EC 6.3.2.5), encoded by k141_49_100.

Translation
- Alpha-D-Ribose 5-phosphate + Uracil -> H2O + Pseudouridine 5 phosphate in the cytosol. Pseudouridylate synthase, encoded by k141_50_31 or k141_70_27.

Vitamin B6 metabolism
- O2 + Pyridoxine -> Hydrogen peroxide + Pyridoxal in the cytosol. Pyridoxine oxidase (EC 1.1.3.12, 1.4.3.5), encoded by k141_43_56.
- H+ + NADPH + Pyridoxal -> NADP+ + Pyridoxine in the cytosol. Pyridoxine:NADP+ 4-oxidoreductase (EC 1.1.1.65), encoded by k141_65_1.

Pyridoxine Metabolism
- 2 Hydrogen peroxide + Pyridoxamine -> 2 H2O + Ammonium + 0.5 O2 + Pyridoxal in the cytosol. Pyridoxal oxidase (EC 1.4.3.5), encoded by k141_43_56.

Raffinose Metabolism
- H2O + Raffinose -> D-Fructose + Melibiose in the cytosol. Raffinose hydrolyzing enzyme (EC 3.2.1.26), encoded by k141_36_85.

Alternate Carbon source
- H2O + Raffinose -> D-Fructose + Melibiose in the periplasm. Raffinose hydrolase (EC 3.2.1.26), encoded by k141_36_85.

Glycogen and sucrose metabolism
- D-Fructose 6-phosphate + UDPglucose -> H+ + Sucrose 6-phosphate + UDP in the cytosol. Sucrose phosphate synthase (EC 2.4.1.14), encoded by k141_48_104.

FUM transport
- Fumarate [extracellular space] + Succinate [cytosol] <-> Fumarate [cytosol] + Succinate [extracellular space]. Succinate:fumarate antiporter, encoded by k141_30_82.

Thiamin Biosynthesis
- L-Cysteine + 1-deoxy-D-xylulose + L-Tyrosine -> 4-Hydroxy-benzyl alcohol + 4-Methyl-5-(2-hydroxyethyl)-thiazole + CO2 + H2O + 2 H+ + Ammonium + Pyruvate in the cytosol. THZSN, encoded by k141_70_33.

Tryptophan metabolism
- 2-Oxoglutarate + L-Tryptophan <-> L-Glutamate + Indolepyruvate in the cytosol. Tryptophan transaminase (EC 2.6.1.27), encoded by k141_50_121 or k141_62_38.

Aminosugar metabolism
- H2O + UDP-N-acetyl-D-glucosamine <-> N-Acetyl-D-mannosamine + H+ + UDP in the cytosol. UDP-N-acetyl-D-glucosamine 2-epimerase (Hydrolysis) (EC 3.2.1.183, 5.1.3.14, 5.1.3.7), encoded by k141_17_15 or k141_19_133 or k141_23_86 or k141_48_13 or k141_48_5.
- UDP-N-acetyl-D-glucosamine <-> UDP-N-acetyl-D-galactosamine in the cytosol. UDP-N-acetylglucosamine 4-epimerase (EC 5.1.3.2, 5.1.3.7), encoded by k141_17_15 or k141_50_331 or k141_70_7.